ModelinRefCondition_uaagmda_c (bgoli/cbmpy-dev): Nucleotide Salvage Pathway
Organism: an organism or community that the file does not name
40 reactions.
The model file names no subsystems; reactions are grouped by the subsystem or pathway that their identifiers have in BiGG, VMH, KEGG or MetaCyc, so a group may be only a fragment of its pathway.

1. nicotinate-nucleotide adenylyltransferase reversible, EC 2.7.7.1, 2.7.7.18
   ATP + H+ + Nicotinate D-ribonucleotide <-> Diphosphate + Deamino-NAD+  (cytosol)

2. 5'-nucleotidase (AMP), EC 3.1.3.5
   H2O + AMP -> Phosphate + Adenosine  (cytosol)

3. purine-nucleoside phosphorylase (Adenosine), EC 2.4.2.1
   Phosphate + Adenosine <-> Adenine + alpha-D-Ribose 1-phosphate  (cytosol)

4. adenine phosphoribosyltransferase, EC 2.4.2.7, 2.4.2.8
   Adenine + 5-Phospho-alpha-D-ribose 1-diphosphate -> Diphosphate + AMP  (cytosol)

5. ribonucleoside-diphosphate reductase (UDP), EC 1.17.4.1
   UDP + Reduced thioredoxin -> H2O + dUDP + Oxidized thioredoxin  (cytosol)

6. nucleoside-diphosphate kinase (ATP_dUDP), EC 2.7.4.6
   ATP + dUDP <-> ADP + dUTP  (cytosol)

7. uridylate kinase (dUMP), EC 2.7.4.13, 2.7.4.4, 2.7.4.9
   ATP + dUMP <-> ADP + dUDP  (cytosol)

8. thymidylate synthase, EC 2.1.1.45
   5,10-Methylenetetrahydrofolate + dUMP -> 7,8-Dihydrofolate + dTMP  (cytosol)

9. dTMP kinase, EC 2.7.4.12, 2.7.4.13, 2.7.4.9
   ATP + dTMP <-> ADP + dTDP  (cytosol)

10. nucleoside-diphosphate kinase (ATP_dTDP), EC 2.7.4.6
   ATP + dTDP <-> ADP + dTTP  (cytosol)

11. nucleoside-diphosphate kinase (ATP_UDP), EC 2.7.4.6
   ATP + UDP <-> ADP + UTP  (cytosol)

12. Nucleoside triphosphate pyrophosphorylase (utp), EC 3.6.1.8, 3.6.1.9
   H2O + UTP -> H+ + Diphosphate + UMP  (cytosol)

13. UMP kinase, EC 2.7.4.14, 2.7.4.22, 2.7.4.4
   ATP + UMP <-> ADP + UDP  (cytosol)

14. nucleoside-diphosphate kinase (ATP_GDP), EC 2.7.4.6
   ATP + GDP <-> ADP + GTP  (cytosol)

15. pyruvate kinase(3), EC 2.7.1.40
   H+ + GDP + Phosphoenolpyruvate -> GTP + Pyruvate  (cytosol)

16. pyruvate kinase(2), EC 2.7.1.40
   H+ + Phosphoenolpyruvate + UDP -> Pyruvate + UTP  (cytosol)

17. guanylate cyclase, EC 4.6.1.1, 4.6.1.2
   GTP -> Diphosphate + 3',5'-Cyclic GMP  (cytosol)

18. ADPribose diphosphatase, EC 3.6.1.13
   H2O + ADPribose -> 2 H+ + AMP + alpha-D-Ribose 5-phosphate  (cytosol)

19. thymidine kinase (ATP_thymidine), EC 2.7.1.145, 2.7.1.21
   ATP + Thymidine -> ADP + H+ + dTMP  (cytosol)

20. Nucleoside triphosphate pyrophosphorylase (itp), EC 3.6.1.-, 3.6.1.8, 3.6.1.9
   ITP + H2O -> IMP + Diphosphate + H+  (cytosol)

21. ribonucleoside-diphosphate reductase (GDP), EC 1.17.4.1
   GDP + Reduced thioredoxin -> H2O + dGDP + Oxidized thioredoxin  (cytosol)

22. nucleoside-diphosphate kinase (ATP_dGDP), EC 2.7.4.6
   ATP + dGDP <-> ADP + dGTP  (cytosol)

23. Nucleoside triphosphate tripolyhydrolase, EC 3.1.5.1
   H2O + dGTP -> Inorganic triphosphate + Deoxyguanosine  (cytosol)

24. ribonucleoside-diphosphate reductase (ADP), EC 1.17.4.1
   ADP + Reduced thioredoxin -> H2O + dADP + Oxidized thioredoxin  (cytosol)

25. nucleoside-diphosphate kinase (ATP_dADP), EC 2.7.4.6
   ATP + dADP <-> ADP + dATP  (cytosol)

26. cytidylate kinase (CMP), EC 2.7.4.14, 2.7.4.25
   ATP + CMP <-> ADP + CDP  (cytosol)

27. nucleoside-diphosphate kinase (ATP_CDP), EC 2.7.4.6
   ATP + CDP <-> ADP + CTP  (cytosol)

28. Nucleoside triphosphate pyrophosphorylase (ctp), EC 3.6.1.65, 3.6.1.8, 3.6.1.9
   H2O + CTP -> H+ + Diphosphate + CMP  (cytosol)

29. pyruvate kinase(4), EC 2.7.1.40
   H+ + CDP + Phosphoenolpyruvate -> Pyruvate + CTP  (cytosol)

30. ribonucleoside-diphosphate reductase (CDP), EC 1.17.4.1
   CDP + Reduced thioredoxin -> H2O + dCDP + Oxidized thioredoxin  (cytosol)

31. nucleoside-diphosphate kinase (ATP_dCDP), EC 2.7.4.6
   ATP + dCDP <-> ADP + dCTP  (cytosol)

32. dCTP deaminase, EC 3.5.4.13
   H+ + H2O + dCTP -> Ammonium + dUTP  (cytosol)

33. 5'-nucleotidase (CMP), EC 3.1.3.5, 3.1.3.91
   H2O + CMP -> Phosphate + Cytidine  (cytosol)

34. adenylate kinase, EC 2.7.4.3
   ATP + AMP <-> 2 ADP  (cytosol)

35. Nucleoside triphosphate pyrophosphorylase (gtp), EC 3.6.1.-, 3.6.1.8, 3.6.1.9
   H2O + GTP -> H+ + Diphosphate + GMP  (cytosol)

36. guanylate kinase (GMP_ATP), EC 2.7.4.8
   ATP + GMP <-> ADP + GDP  (cytosol)

37. adenylate cyclase, EC 4.6.1.1
   ATP -> Diphosphate + 3',5'-Cyclic AMP, Adenosine 3[-,5[-cyclic monophosphate, Cyclic adenylic acid  (cytosol)

38. AMP nucleosidase, EC 3.2.2.4
   H2O + AMP -> alpha-D-Ribose 5-phosphate + Adenine  (cytosol)

39. Cytosine deaminase, EC 3.5.4.1
   H+ + H2O + Cytosine -> Ammonium + Uracil  (cytosol)

40. uracil phosphoribosyltransferase, EC 2.4.2.9
   5-Phospho-alpha-D-ribose 1-diphosphate + Uracil -> Diphosphate + UMP  (cytosol)